One subsystem of filtered-Reactions.tbl (DriesClose/Validation-PaRMMoSaHN), a genome-scale metabolic model of an organism or community that the file does not name: 7 reactions and 6 genes.

reaction | equation | compartment | EC | gene rule | PMID
meso-2,6-diaminoheptanedioate carboxy-lyase (L-lysine-forming) | H+ + meso-2,6-Diaminopimelate => CO2 + L-Lysine | cytosol | 4.1.1.20 | EABAIN_06900 | -
ATP:L-aspartate 4-phosphotransferase | ATP + L-Aspartate <=> ADP + 4-Phospho-L-aspartate | cytosol | 2.7.2.4 | EABAIN_04025 | -
L-Aspartate-4-semialdehyde:NADP+ oxidoreductase (phosphorylating) | Phosphate + NADP + L-Aspartate4-semialdehyde <=> H+ + NADPH + 4-Phospho-L-aspartate | cytosol | 1.2.1.11 | EABAIN_08735 | -
L-Aspartate-4-semialdehyde hydro-lyase (adding pyruvate and cyclizing) | Pyruvate + L-Aspartate4-semialdehyde => H2O + H+ + (2S,4S)-4-Hydroxy-2,3,4,5-tetrahydrodipicolinate | cytosol | 4.3.3.7, 4.2.1.52 | EABAIN_08725 | -
2,3,4,5-Tetrahydrodipicolinate:NAD+ oxidoreductase | H+ + NADH + (2S,4S)-4-Hydroxy-2,3,4,5-tetrahydrodipicolinate => H2O + NAD + tetrahydrodipicolinate | cytosol | 1.17.1.8, 1.3.1.26 | EABAIN_08045 | -
2,3,4,5-Tetrahydrodipicolinate:NADP+ oxidoreductase | H+ + NADPH + (2S,4S)-4-Hydroxy-2,3,4,5-tetrahydrodipicolinate => H2O + NADP + tetrahydrodipicolinate | cytosol | 1.17.1.8, 1.3.1.26 | EABAIN_08045 | -
N-Succinyl-L-2,6-diaminoheptanedioate:2-oxoglutarate amino-transferase | 2-Oxoglutarate + N-Succinyl-L-2,6-diaminopimelate <=> L-Glutamate + N-Succinyl-L-2-amino-6-oxopimelate | cytosol | 2.6.1.17 | EABAIN_04320 | -

Genes: EABAIN_06900, EABAIN_04025, EABAIN_08735, EABAIN_08725, EABAIN_08045, EABAIN_04320

Subsystem: L-lysine biosynthesis I